KBase model GCF_000008305.1: Ubiquinone and other terpenoid-quinone biosynthesis
Organism: Mesoplasma florum L1
12 reactions.
The model file names no subsystems; reactions are grouped by the subsystem or pathway that their identifiers have in BiGG, VMH, KEGG or MetaCyc, so a group may be only a fragment of its pathway.

1. all-trans-octaprenyl-diphosphate:4-hydroxybenzoate 3-octaprenyltransferase, EC 2.5.1.-, 2.5.1.39
   4-Hydroxybenzoate + Farnesylfarnesylgeraniol => PPi + H+ + 3-Octaprenyl-4-hydroxybenzoate  (cytosol)

2. 3-octaprenyl-4-hydroxybenzoate carboxy-lyase, EC 4.1.1.-
   H+ + 3-Octaprenyl-4-hydroxybenzoate => CO2 + 2-Octaprenylphenol  (cytosol)

3. rxn03394, EC 1.14.13.-
   NADPH + O2 + H+ + 2-Octaprenylphenol => H2O + NADP + 2-Octaprenyl-6-hydroxyphenol  (cytosol)

4. S-adenosyl-L-methionine:3-(all-trans-octaprenyl)benzene-1,2-diol 2-O-methyltransferase, EC 2.1.1.222
   S-Adenosyl-L-methionine + 2-Octaprenyl-6-hydroxyphenol => S-Adenosyl-homocysteine + H+ + 2-Octaprenyl-6-methoxyphenol  (cytosol)

5. rxn03397_c0, EC 2.1.1.201
   S-Adenosyl-L-methionine + 2-Octaprenyl-6-methoxy-1,4-benzoquinone => S-Adenosyl-homocysteine + H+ + 2-Octaprenyl-3-methyl-6-methoxy-1,4-benzoquinone  (cytosol)

6. 2-Octaprenyl-3-methyl-6-methoxy-1,4-benzoquinone ,NADPH2:oxygen oxidoreductase, EC 1.14.13.-
   NADPH + O2 + H+ + 2-Octaprenyl-3-methyl-6-methoxy-1,4-benzoquinone => H2O + NADP + 2-Octaprenyl-3-methyl-5-hydroxy-6-methoxy-1,4-benzoquinone  (cytosol)

7. 3-demethylubiquinone-9 3-o-methyltransferase, EC 2.1.1.64
   S-Adenosyl-L-methionine + 2-Octaprenyl-3-methyl-5-hydroxy-6-methoxy-1,4-benzoquinone => S-Adenosyl-homocysteine + H+ + Ubiquinone-8  (cytosol)

8. trans-cinnamate,NADPH:oxygen oxidoreductase (4-hydroxylating), EC 1.14.13.11
   H2O + NADP + 4-Coumarate => NADPH + O2 + H+ + (E)-Cinnamate  (cytosol)

9. Chorismate hydroxymutase, EC 5.4.4.2, 5.4.99.6
   Chorismate => Isochorismate  (cytosol)

10. (1R,6R)-6-hydroxy-2-succinylcyclohexa-2,4-diene-1-carboxylate hydrolyase (2-succinylbenzoate-forming), EC 4.2.1.113
   SHCHC => H2O + Succinylbenzoate  (cytosol)

11. O-Succinylbenzoate:CoA ligase (AMP-forming), EC 6.2.1.26
   ATP + CoA + Succinylbenzoate => PPi + AMP + H+ + Succinylbenzoyl-CoA  (cytosol)

12. O-Succinylbenzoyl-CoA 1,4-dihydroxy-2-naphthoate-lyase, EC 4.1.3.36
   Succinylbenzoyl-CoA => CoA + 1-4-Dihydroxy-2-naphthoate  (cytosol)